Roseibacterium-elongatum (paromita98/RECONSTRUCTION-OF-GENOME-SCALE-METABOLIC-MODEL): 4-sulfocatechol degradation
Organism: Roseicyclus elongatus
5 reactions and 7 genes.

- O2 + Protocatechuate → 2 H+ + 3-Carboxy-cis,cis-muconate in the cytosol. Protocatechuate:oxygen 3,4-oxidoreductase (decyclizing) (EC 1.13.11.3), encoded by NZ_CP004372_1_3481877_3482575.
- H+ + NADH + Maleylacetate → NAD + 3-Oxoadipate in the cytosol. 3-oxoadipate:NAD+ oxidoreductase (EC 1.3.1.32), encoded by NZ_CP004372_1_1262262_1260847 or NZ_CP004372_1_1632638_1631514 or NZ_CP004372_1_2198498_2197077 or NZ_CP004372_1_3537424_3536006 or NZ_CP004372_1_561563_560139 or NZ_CP004372_1_776110_774680.
- H+ + NADPH + Maleylacetate → NADP + 3-Oxoadipate in the cytosol. 3-oxoadipate:NADP+ oxidoreductase (EC 1.3.1.32), encoded by NZ_CP004372_1_1262262_1260847 or NZ_CP004372_1_1632638_1631514 or NZ_CP004372_1_2198498_2197077 or NZ_CP004372_1_3537424_3536006 or NZ_CP004372_1_561563_560139 or NZ_CP004372_1_776110_774680.
- O2 + Gallate → H2O + H+ + 2-Pyrone-4,6-dicarboxylate in the cytosol. Gallate:oxygen 3,4-oxidoreductase (decyclizing) (EC 1.13.11.3), encoded by NZ_CP004372_1_3481877_3482575.
- H+ + NADH + 5-Methylmaleylacetate → NAD + 2-Methyl-3-oxoadipate in the cytosol. maleylacetate reductase (EC 1.3.1.32), encoded by NZ_CP004372_1_1262262_1260847 or NZ_CP004372_1_1632638_1631514 or NZ_CP004372_1_2198498_2197077 or NZ_CP004372_1_3537424_3536006 or NZ_CP004372_1_561563_560139 or NZ_CP004372_1_776110_774680.

Genes: NZ_CP004372_1_3481877_3482575, NZ_CP004372_1_1262262_1260847, NZ_CP004372_1_1632638_1631514, NZ_CP004372_1_2198498_2197077, NZ_CP004372_1_3537424_3536006, NZ_CP004372_1_561563_560139, NZ_CP004372_1_776110_774680